ABC transporters in an organism that the file does not name
Subsystem of ecModel_batch_improved (Yeast-Species-GEMs, ec_yHMPu5000034710_Kluyveromyces_dobzhanskii_GEM), a genome-scale metabolic model of an organism that the file does not name. It holds 10 reactions and 2 genes.

1. fatty acyl-CoA transport via ABC system (C12:0)
   ATP [cytoplasm] + H2O [cytoplasm] + lauroyl-CoA [cytoplasm] → ADP [cytoplasm] + H+ [cytoplasm] + lauroyl-CoA [peroxisome] + phosphate [cytoplasm]
   Genes: A0A0A8L1L2_9SACH and A0A0A8LAC6_9SACH

2. fatty acyl-CoA transport via ABC system (C14:0)
   ATP [cytoplasm] + H2O [cytoplasm] + myristoyl-CoA [cytoplasm] → ADP [cytoplasm] + H+ [cytoplasm] + myristoyl-CoA [peroxisome] + phosphate [cytoplasm]
   Genes: A0A0A8L1L2_9SACH and A0A0A8LAC6_9SACH

3. fatty acyl-CoA transport via ABC system (C16:0)
   ATP [cytoplasm] + H2O [cytoplasm] + palmitoyl-CoA [cytoplasm] → ADP [cytoplasm] + H+ [cytoplasm] + palmitoyl-CoA [peroxisome] + phosphate [cytoplasm]
   Genes: A0A0A8L1L2_9SACH and A0A0A8LAC6_9SACH

4. fatty acyl-CoA transport via ABC system (C16:1)
   ATP [cytoplasm] + H2O [cytoplasm] + palmitoleoyl-CoA(4-) [cytoplasm] → ADP [cytoplasm] + H+ [cytoplasm] + phosphate [cytoplasm] + palmitoleoyl-CoA(4-) [peroxisome]
   Genes: A0A0A8L1L2_9SACH and A0A0A8LAC6_9SACH

5. fatty acyl-CoA transport via ABC system (C18:0)
   ATP [cytoplasm] + H2O [cytoplasm] + stearoyl-CoA [cytoplasm] → ADP [cytoplasm] + H+ [cytoplasm] + phosphate [cytoplasm] + stearoyl-CoA [peroxisome]
   Genes: A0A0A8L1L2_9SACH and A0A0A8LAC6_9SACH

6. fatty acyl-CoA transport via ABC system (C18:1)
   ATP [cytoplasm] + H2O [cytoplasm] + oleoyl-CoA [cytoplasm] → ADP [cytoplasm] + H+ [cytoplasm] + oleoyl-CoA [peroxisome] + phosphate [cytoplasm]
   Genes: A0A0A8L1L2_9SACH and A0A0A8LAC6_9SACH

7. fatty acyl-CoA transport via ABC system (C20:0)
   ATP [cytoplasm] + H2O [cytoplasm] + icosanoyl-CoA [cytoplasm] → ADP [cytoplasm] + H+ [cytoplasm] + phosphate [cytoplasm] + icosanoyl-CoA [peroxisome]
   Genes: A0A0A8L1L2_9SACH and A0A0A8LAC6_9SACH

8. fatty acyl-CoA transport via ABC system (C22:0)
   ATP [cytoplasm] + H2O [cytoplasm] + docosanoyl-CoA [cytoplasm] → ADP [cytoplasm] + H+ [cytoplasm] + phosphate [cytoplasm] + docosanoyl-CoA [peroxisome]
   Genes: A0A0A8L1L2_9SACH and A0A0A8LAC6_9SACH

9. fatty acyl-CoA transport via ABC system (C24:0)
   ATP [cytoplasm] + H2O [cytoplasm] + tetracosanoyl-CoA [cytoplasm] → ADP [cytoplasm] + H+ [cytoplasm] + phosphate [cytoplasm] + tetracosanoyl-CoA [peroxisome]
   Genes: A0A0A8L1L2_9SACH and A0A0A8LAC6_9SACH

10. fatty acyl-CoA transport via ABC system (C26:0)
   ATP [cytoplasm] + H2O [cytoplasm] + hexacosanoyl-CoA [cytoplasm] → ADP [cytoplasm] + H+ [cytoplasm] + hexacosanoyl-CoA [peroxisome] + phosphate [cytoplasm]
   Genes: A0A0A8L1L2_9SACH and A0A0A8LAC6_9SACH